Lysine biosynthesis in Olsenella uli DSM 7084
Subsystem of KBase model GCF_000143845.1, a genome-scale metabolic model of Olsenella uli DSM 7084. It holds 5 reactions and 2 genes.
The model file names no subsystems; reactions are grouped by the subsystem or pathway that their identifiers have in BiGG, VMH, KEGG or MetaCyc, so a group may be only a fragment of its pathway.

1. rxn03012 (rxn03012_c0), EC 3.5.99.-
   L-2-Amino-6-oxopimelate → H2O + H+ + tetrahydrodipicolinate  (cytosol)
   KEGG R04336

2. UDP-N-acetylmuramoyl-L-alanyl-D-glutamate:(L)-meso-2,6-diaminoheptanedioate gamma-ligase (ADP-forming) (rxn02011_c0), EC 6.3.2.13
   ATP + meso-2,6-Diaminopimelate + UDP-N-acetylmuramoyl-L-alanyl-D-glutamate → ADP + Phosphate + H+ + UDP-N-acetylmuramoyl-L-alanyl-D-gamma-glutamyl-meso-2-6-diaminopimelate  (cytosol)
   Genes: OLSU_RS08430
   KEGG R02788

3. UDP-N-acetylmuramoyl-L-alanyl-D-glutamyl-meso-2,6-diaminoheptanedioate:D-alanyl-D-alanine ligase(ADP-forming) (rxn03164_c0), EC 6.3.2.10, 6.3.2.15
   ATP + Ala-Ala + UDP-N-acetylmuramoyl-L-alanyl-D-gamma-glutamyl-meso-2-6-diaminopimelate → ADP + Phosphate + H+ + UDP-N-acetylmuramoyl-L-alanyl-D-glutamyl-6-carboxy-L-lysyl-D-alanyl- D-alanine  (cytosol)
   KEGG R04617

4. meso-2,6-diaminoheptanedioate carboxy-lyase (L-lysine-forming) (rxn00313_c0), EC 4.1.1.20
   H+ + meso-2,6-Diaminopimelate → CO2 + L-Lysine  (cytosol)
   Genes: OLSU_RS02520
   KEGG R00451

5. 2,3,4,5-Tetrahydrodipicolinate:NADP+ oxidoreductase (rxn02929_c0), EC 1.3.1.26
   NADPH + H+ + Dihydrodipicolinate → NADP + tetrahydrodipicolinate  (cytosol)
   KEGG R04199

Genes: OLSU_RS08430, OLSU_RS02520